RA7 (SystemsBioinformatics/pub-data), a genome-scale metabolic model of Pseudomonas putida KT2440: subsystems with one or two reactions (part 3 of 6)

1. methionine adenosyltransferase;S-adenosylmethionine synthetase, EC 2.5.1.6
   ATP + L-methionine + H2O -> diphosphate + phosphate + S-adenosyl-L-methionine  (system)
   Genes: PP_4967
2. S-adenosylhomocysteine hydrolase, EC 3.3.1.1
   S-adenosyl-L-homocysteine + H2O <-> adenosine + L-homocysteine  (system)
   Genes: PP_4976
Subsystem: L-methionine degradation I (to L-homocysteine)

1. glutamate dehydrogenase 2 (NADP-dependent);glutamate dehydrogenase 1 (NADP-dependent);glutamate dehydrogenase (NADP-dependent);L-glutamate:NADP+ oxidoreductase (deaminating), EC 1.4.1.4
   L-glutamate + NADP+ + H2O <-> 2-oxoglutarate + ammonium + NADPH + H+  (system)
   Genes: PP_0675 or PP_5075 or PP_5076
2. glutamine synthetase;cytosolic glutamine synthetase;L-glutamine synthetase, EC 6.3.1.2
   ammonium + ATP + L-glutamate -> ADP + L-glutamine + H+ + phosphate  (system)
   Genes: PP_5046
Subsystem: nitrate reduction V (assimilatory)

1. glutamate dehydrogenase 2 (NADP-dependent);glutamate dehydrogenase 1 (NADP-dependent);glutamate dehydrogenase (NADP-dependent);L-glutamate:NADP+ oxidoreductase (deaminating), EC 1.4.1.4
   L-glutamate + NADP+ + H2O <-> 2-oxoglutarate + ammonium + NADPH + H+  (system)
   Genes: PP_0675 or PP_5075 or PP_5076
Subsystem: L-glutamate biosynthesis III

1. malate dehydrogenase;malate dehydrogenase (NAD);malate dehydrogenase (NAD-linked), EC 1.1.1.37
   (S)-malate + NAD+ <-> NADH + oxaloacetate + H+  (system)
   Genes: PP_0654
2. fumarase;fumarase B;fumarate hydratase;fumarase C;;fumarase A, EC 4.2.1.2
   (S)-malate <-> fumarate + H2O  (system)
   Genes: PP_0897 or PP_0944 or PP_1755
Subsystem: superpathway of glyoxylate cycle and fatty acid degradation

1. malate dehydrogenase;malate dehydrogenase (NAD);malate dehydrogenase (NAD-linked), EC 1.1.1.37
   (S)-malate + NAD+ <-> NADH + oxaloacetate + H+  (system)
   Genes: PP_0654
2. fumarase;fumarase B;fumarate hydratase;fumarase C;;fumarase A, EC 4.2.1.2
   (S)-malate <-> fumarate + H2O  (system)
   Genes: PP_0897 or PP_0944 or PP_1755
Subsystem: pyruvate fermentation to propanoate I

1. malate dehydrogenase;malate dehydrogenase (NAD);malate dehydrogenase (NAD-linked), EC 1.1.1.37
   (S)-malate + NAD+ <-> NADH + oxaloacetate + H+  (system)
   Genes: PP_0654
Subsystem: L-aspartate degradation II

1. acyl-CoA:sn-glycerol-3-phosphate 1-O-acyltransferase;glycerol-3-phosphate-O-acyltransferase;glycerol-3-phosphate O-acyltransferase;glycerol-3-phosphate acyltransferase, EC 2.3.1.15
   sn-glycerol 3-phosphate + Long-Chain-Acyl-CoAs -> ACYL-SN-GLYCEROL-3P + CoA  (system)
   Genes: PP_1520
2. lysophosphatidate acyltransferase;1-acyl-sn-gylcerol-3-phosphate acyl transferase;1-acyl-sn-glycerol-3-phosphate acyltransferase delta;acyl-CoA:1-acyl-sn-glycerol-3-phosphate 2-O-acyltransferase;1-acyl-sn-glycero-3-phosphate acyltransferase;1-acyl-sn-glycerol-3-phosphate acyltransferase epsilon;1-acyl-sn-glycerol-3-phosphate acyltransferase beta;1-acyl-sn-glycerol-3-phosphate acyltransferase gamma, EC 2.3.1.51
   ACYL-SN-GLYCEROL-3P + Long-Chain-Acyl-CoAs -> CoA + 1-acyl-2-hexadecenoyl-sn-glycero-3-phosphate  (system)
   Genes: PP_1844
Subsystem: diacylglycerol and triacylglycerol biosynthesis

1. S-adenosylmethionine:2-demethylquinol-8 methyltransferase, EC 2.1.1.163
   demethylmenaquinol-8 + S-adenosyl-L-methionine -> S-adenosyl-L-homocysteine + H+ + menaquinol-8  (system)
   Genes: PP_5011
Subsystem: menaquinol-8 biosynthesis

1. pyruvate dehydrogenase
   CoA + NAD+ + pyruvate -> acetyl-CoA + CO2 + NADH  (system)
   Genes: PP_0339 or PP_4187
Subsystem: superpathway of glycolysis, pyruvate dehydrogenase, TCA, and glyoxylate bypass

1. glycine oxidase/deaminase, EC 1.4.3.19
   glycine + oxygen + H2O -> ammonium + glyoxylate + hydrogen peroxide  (system)
   Genes: PP_0612
Subsystem: butanol and isobutanol biosynthesis (engineered)

1. serine acetyltransferase;serine O-acetyltransferase, EC 2.3.1.30
   acetyl-CoA + L-serine -> O-acetyl-L-serine + CoA  (system)
   Genes: PP_0228 or PP_0840
2. O-acetylserine (thiol) lyase;L-cysteine synthase;O-acetylserine sulfhydrylase, EC 2.5.1.47
   O-acetyl-L-serine + hydrogen sulfide <-> acetate + L-cysteine + H+  (system)
   Genes: PP_1654 or PP_4571
Subsystem: L-cysteine biosynthesis I

1. cystathionine beta-lyase;L-cystathione beta-lyase;cystathionine-beta-lyase
   L-cystathionine -> 2-aminoprop-2-enoate + L-homocysteine + H+  (system)
   Genes: PP_4348
2. cystathionine gamma-lyase, EC 4.4.1.1
   L-cystathionine + H2O -> 2-oxobutanoate + ammonium + L-cysteine  (system)
   Genes: PP_4594
Subsystem: homocysteine and cysteine interconversion

1. phosphatidylserine synthase;CDP-diacylglycerol:L-serine O-phophatidyltransferase, EC 2.7.8.8
   CDP-DAG + L-serine <-> CMP + 1,2-diacyl-sn-glycero-3-phospho-L-serine + H+  (system)
   Genes: PP_3664
Subsystem: superpathway of phospholipid biosynthesis II (plants)

1. phosphatidylserine synthase;CDP-diacylglycerol:L-serine O-phophatidyltransferase, EC 2.7.8.8
   CDP-DAG + L-serine <-> CMP + 1,2-diacyl-sn-glycero-3-phospho-L-serine + H+  (system)
   Genes: PP_3664
Subsystem: phosphatidylethanolamine biosynthesis I

1. selenocystathione synthase
   L-selenocysteine + O-phospho-L-homoserine -> L-selenocystathionine + phosphate  (system)
   Genes: PP_0659
2. serine acetyltransferase;serine O-acetyltransferase, EC 2.3.1.30
   acetyl-CoA + L-serine -> O-acetyl-L-serine + CoA  (system)
   Genes: PP_0228 or PP_0840
Subsystem: seleno-amino acid biosynthesis

1. (2E,6Z,9Z,12Z,15Z,18Z,21Z)-tetracosaheptaenoyl-CoA hydratase, EC 4.2.1.17
   (2E,6Z,9Z,12Z,15Z,18Z,21Z)-tetracosaheptaenoyl-CoA + H2O -> (3S)-hydroxy-(6Z,9Z,12Z,15Z,18Z,21Z)-tetracosahexaenoyl-CoA  (system)
   Genes: PP_2047
2. (3S)-hydroxy-(6Z,9Z,12Z,15Z,18Z,21Z)-tetracosahexaenoyl-CoA dehydrogenase
   (3S)-hydroxy-(6Z,9Z,12Z,15Z,18Z,21Z)-tetracosahexaenoyl-CoA + NAD+ -> 3-oxo-(6Z,9Z,12Z,15Z,18Z,21Z)-tetracosahexaenoyl-CoA + NADH + H+  (system)
   Genes: PP_2047
   Evidence: PMID 20558530
Subsystem: docosahexaenoate biosynthesis III (6-desaturase, mammals)

1. 3-methyl-2-oxopentanoate dehydrogenase;2-keto-3-methyl-valerate dehydrogenase
   (S)-3-methyl-2-oxopentanoate + CoA + NAD+ <-> 2-methylbutanoyl-CoA + CO2 + NADH  (system)
   Genes: PP_4187 or PP_4403 or PP_4404
Subsystem: L-isoleucine biosynthesis V

1. (2E,6Z,9Z,12Z,15Z,18Z)-tetracosahexaenoyl-CoA hydratase, EC 4.2.1.17
   (2E,6Z,9Z,12Z,15Z,18Z)-tetracosahexaenoyl-CoA + H2O -> (3S)-hydroxy-(6Z,9Z,12Z,15Z,18Z)-tetracosapentaenoyl-CoA  (system)
   Genes: PP_2047
2. 3S-hydroxy-(6Z,9Z,12Z,15Z,18Z)-tetracosapentaenoyl-CoA dehydrogenase
   (3S)-hydroxy-(6Z,9Z,12Z,15Z,18Z)-tetracosapentaenoyl-CoA + NAD+ -> 3-oxo-(6Z,9Z,12Z,15Z,18Z)-tetracosapentaenoyl-CoA + NADH + H+  (system)
   Genes: PP_2047
Subsystem: (4Z,7Z,10Z,13Z,16Z)-docosa-4,7,10,13,16-pentaenoate biosynthesis (6-desaturase)

1. glutamate synthase;L-glutamate:NADP+ oxidoreductase (transaminating), EC 1.4.1.13
   2-oxoglutarate + L-glutamine + NADPH + H+ -> 2 L-glutamate + NADP+  (system)
   Genes: PP_0269 or PP_5075 or PP_5076
Subsystem: L-glutamine degradation II

1. glutamate synthase;L-glutamate:NADP+ oxidoreductase (transaminating), EC 1.4.1.13
   2-oxoglutarate + L-glutamine + NADPH + H+ -> 2 L-glutamate + NADP+  (system)
   Genes: PP_0269 or PP_5075 or PP_5076
Subsystem: L-glutamate biosynthesis I

1. catalase, EC 1.11.1.6, 1.11.1.21
   2 hydrogen peroxide -> oxygen + 2 H2O  (system)
   Genes: PP_0115 or PP_0481 or PP_3668
2. superoxide dismutase, EC 1.15.1.1
   2 H+ + 2 superoxide -> hydrogen peroxide + oxygen  (system)
   Genes: PP_0915 or PP_0946
Subsystem: superoxide radicals degradation

1. catalase, EC 1.11.1.6, 1.11.1.21
   2 hydrogen peroxide -> oxygen + 2 H2O  (system)
   Genes: PP_0115 or PP_0481 or PP_3668
Subsystem: methanol oxidation to formaldehyde IV

1. thiosulfate sulfurtransferase;thiosulfate-sulfurtransferase;thiosulfite-cleaving enzyme, EC 2.8.1.1
   hydrogen cyanide + thiosulfate -> thiocyanate + 2 H+ + sulfite  (system)
   Genes: PP_0398 or PP_4907
Subsystem: thiosulfate disproportionation IV (rhodanese)

1. HMP kinase;hydroxymethylpyrimidine kinase;4-amino-2-methyl-5-hydroxymethylpyrimidine kinase;hydroxymethylpyrimidine (HMP) kinase, EC 2.7.1.49
   ATP + 4-amino-2-methyl-5-pyrimidinemethanol -> ADP + 4-amino-2-methyl-5-(phosphooxymethyl)pyrimidine + H+  (system)
   Genes: PP_4782
2. HMP-P kinase;hydroxymethylpyrimidine phosphate (HMP-P) kinase;4-amino-2-methyl-5-hydroxymethylpyrimidine phosphate kinase;4-amino-2-methyl-5-phosphomethylpyrimidine kinase, EC 2.7.4.7
   4-amino-2-methyl-5-(phosphooxymethyl)pyrimidine + ATP -> ADP + 4-amino-2-methyl-5-(diphosphomethyl)pyrimidine  (system)
   Genes: PP_4782
Subsystem: hydroxymethylpyrimidine salvage

1. 2-(4-hydroxybenzyl)-malate synthase
   acetyl-CoA + 4-hydroxyphenylpyruvate + H2O -> CoA + 2-(4-hydroxybenzyl)-malate + H+  (system)
   Genes: PP_1025
   Evidence: PMID 22998630
Subsystem: 3-hydroxy-L-homotyrosine biosynthesis

1. (R)-specific enoyl-CoA hydratase;D-specific enoyl-CoA hydratase;trans-2-enoyl-CoA hydratase 2;D-3-hydroxyacyl-CoA hydro-lyase, EC 4.2.1.119
   D-3-HYDROXYACYL-COA <-> trans-2,3-dehydroacyl-CoA + H2O  (system)
   Genes: PP_4552
2. (3S)-3-hydroxyacyl-CoA hydro-lyase;Enoyl-CoA hydratase, mitochondrial;enoyl-CoA hydratase;2-enoyl-CoA hydratase, EC 4.2.1.17
   trans-2,3-dehydroacyl-CoA + H2O -> (3S)-3-hydroxyacyl-CoA  (system)
   Genes: PP_2047
Subsystem: unsaturated, even numbered fatty acid beta-oxidation

1. (3S)-3-hydroxyacyl-CoA hydro-lyase;Enoyl-CoA hydratase, mitochondrial;enoyl-CoA hydratase;2-enoyl-CoA hydratase, EC 4.2.1.17
   trans-2,3-dehydroacyl-CoA + H2O -> (3S)-3-hydroxyacyl-CoA  (system)
   Genes: PP_2047
2. 3-hydroxyacyl-CoA dehydrogenase;(S)-3-hydroxyacyl-CoA:NAD+ oxidoreductase;3-hydroxyacyl-CoA dehydrogenase type-2;3S-hydroxyacyl-CoA dehydrogenase;Hydroxyacyl-coenzyme A dehydrogenase, mitochondrial, EC 1.1.1.35
   (3S)-3-hydroxyacyl-CoA + NAD+ -> 3-KETOACYL-COA + NADH + H+  (system)
   Genes: PP_2047
Subsystem: fatty acid beta-oxidation I

1. 3-hydroxypropanonate dehydrogenase;3-hydroxypropionate dehydrogenase, EC 1.1.1.59
   3-hydroxypropanoate + NAD+ -> 3-oxopropanoate + NADH + H+  (system)
   Genes: PP_0056
2. propanoyl-CoA oxidase, EC 1.3.3.6
   oxygen + propanoyl-CoA -> acryloyl-CoA + hydrogen peroxide  (system)
   Genes: PP_0158
   Evidence: PMID 24497638
Subsystem: propanoyl-CoA degradation II

1. aspartate semialdehyde dehydrogenase;aspartate-semialdehyde dehydrogenase;aspartate-beta-semialdehyde dehydrogenase, EC 1.2.1.11
   L-aspartate-semialdehyde + NADP+ + phosphate <-> L-aspartyl-4-phosphate + NADPH + H+  (system)
   Genes: PP_1989 or PP_1992
2. aspartate kinase;aspartokinase, EC 2.7.2.4
   ATP + L-aspartate <-> ADP + L-aspartyl-4-phosphate  (system)
   Genes: PP_4473
Subsystem: grixazone biosynthesis

1. aspartate semialdehyde dehydrogenase;aspartate-semialdehyde dehydrogenase;aspartate-beta-semialdehyde dehydrogenase, EC 1.2.1.11
   L-aspartate-semialdehyde + NADP+ + phosphate <-> L-aspartyl-4-phosphate + NADPH + H+  (system)
   Genes: PP_1989 or PP_1992
2. aspartate kinase;aspartokinase, EC 2.7.2.4
   ATP + L-aspartate <-> ADP + L-aspartyl-4-phosphate  (system)
   Genes: PP_4473
Subsystem: L-homoserine biosynthesis

1. 4-hydroxybenzoate polyprenyl diphosphate transferase;4-hydroxybenzoate-polyprenyltransferase;4-hydroxybenzoate-nonaprenyl transferase, EC 2.5.1.39
   4-Hydroxybenzoate + all-trans-nonaprenyl diphosphate -> 3-nonaprenyl-4-hydroxybenzoate + diphosphate  (system)
   Genes: PP_5318
   Evidence: PMID 22166075
Subsystem: plastoquinol-9 biosynthesis II

1. 4-hydroxybenzoate polyprenyl diphosphate transferase;4-hydroxybenzoate-polyprenyltransferase;4-hydroxybenzoate-nonaprenyl transferase, EC 2.5.1.39
   4-Hydroxybenzoate + all-trans-nonaprenyl diphosphate -> 3-nonaprenyl-4-hydroxybenzoate + diphosphate  (system)
   Genes: PP_5318
   Evidence: PMID 22166075
2. 5-demethoxyubiquinol hydroxylase
   6-methoxy-3-methyl-2-all-trans-nonaprenyl-1,4-benzoquinol + A(H2) + oxygen -> an oxidized electron carrier + 3-demethylubiquinol-9 + H2O  (system)
   Genes: PP_0427
Subsystem: ubiquinol-9 biosynthesis (prokaryotic)

1. 4-hydroxybenzoate polyprenyl diphosphate transferase;4-hydroxybenzoate-polyprenyltransferase;4-hydroxybenzoate-nonaprenyl transferase, EC 2.5.1.39
   4-Hydroxybenzoate + all-trans-nonaprenyl diphosphate -> 3-nonaprenyl-4-hydroxybenzoate + diphosphate  (system)
   Genes: PP_5318
   Evidence: PMID 22166075
2. 5-demethoxyubiquinol hydroxylase
   6-methoxy-3-methyl-2-all-trans-nonaprenyl-1,4-benzoquinol + A(H2) + oxygen -> an oxidized electron carrier + 3-demethylubiquinol-9 + H2O  (system)
   Genes: PP_0427
Subsystem: ubiquinol-9 biosynthesis (eukaryotic)

1. dehydroquinate dehydratase;3-dehydroquinate dehydratase, EC 4.2.1.10
   3-dehydroquinate <-> 3-dehydroshikimate + H2O  (system)
   Genes: PP_0560 or PP_2407 or PP_3003
Subsystem: gallate biosynthesis

1. benzylsuccinyl-CoA dehydrogenase, EC 1.3.8.3
   (R)-benzylsuccinyl-CoA + ETF-Oxidized + H+ -> (E)-2-benzylidenesuccinyl-CoA + ETF-Reduced  (system)
   Genes: PP_2437
2. 3-hydroxyacyl-CoA dehydrogenase, EC 1.1.1.35
   2-carboxymethyl-3-hydroxyphenylpropanoyl-CoA + NAD+ -> benzoylsuccinyl-CoA + NADH + H+  (system)
   Genes: PP_2503
Subsystem: toluene degradation to benzoyl-CoA (anaerobic)

1. tryptophan decarboxylase;L-tryptophan decarboxylase, EC 4.1.1.28
   H+ + L-tryptophan -> CO2 + tryptamine  (system)
   Genes: PP_2552
2. L-tryptophan:pyruvate aminotransferase;tryptophanmdashpyruvate aminotransferase, EC 2.6.1.99
   pyruvate + L-tryptophan <-> (indol-3-yl)pyruvate + L-alanine  (system)
   Genes: PP_0967
   Evidence: PMID 18394996
Subsystem: indole-3-acetate biosynthesis II

1. tryptophan decarboxylase;L-tryptophan decarboxylase, EC 4.1.1.28
   H+ + L-tryptophan -> CO2 + tryptamine  (system)
   Genes: PP_2552
Subsystem: secologanin and strictosidine biosynthesis

1. tryptophan decarboxylase;L-tryptophan decarboxylase, EC 4.1.1.28
   H+ + L-tryptophan -> CO2 + tryptamine  (system)
   Genes: PP_2552
Subsystem: camptothecin biosynthesis

1. tryptophan decarboxylase;L-tryptophan decarboxylase, EC 4.1.1.28
   H+ + L-tryptophan -> CO2 + tryptamine  (system)
   Genes: PP_2552
Subsystem: beta-carboline biosynthesis

1. tryptophan decarboxylase;L-tryptophan decarboxylase, EC 4.1.1.28
   H+ + L-tryptophan -> CO2 + tryptamine  (system)
   Genes: PP_2552
Subsystem: hydroxycinnamic acid serotonin amides biosynthesis

1. tryptophan decarboxylase;L-tryptophan decarboxylase, EC 4.1.1.28
   H+ + L-tryptophan -> CO2 + tryptamine  (system)
   Genes: PP_2552
Subsystem: L-tryptophan degradation VI (via tryptamine)

1. myo-inositol-monophosphate phosphohydrolase;inositol monophosphatase, EC 3.1.3.25
   1D-myo-inositol 2-monophosphate + H2O -> myo-inositol + phosphate  (system)
   Genes: PP_0838
2. inositol-1-phosphate monophosphatase;myo-inositol 1-phosphate monophosphatase;inositol-phosphate phosphatase;myo-inositol-1-phosphate monophosphatase;inositol-1(or 4)-monophosphatase, EC 3.1.3.25
   1D-myo-inositol 1-monophosphate + H2O -> myo-inositol + phosphate  (system)
   Genes: PP_0838 or PP_3157
Subsystem: phytate degradation I

1. dGDP kinase, EC 2.7.4.6
   ATP + dGDP -> ADP + dGTP  (system)
   Genes: PP_0849
Subsystem: guanosine deoxyribonucleotides de novo biosynthesis I

1. dGDP kinase, EC 2.7.4.6
   ATP + dGDP -> ADP + dGTP  (system)
   Genes: PP_0849
Subsystem: guanosine deoxyribonucleotides de novo biosynthesis II

1. cis-vaccenate 11-methyltransferase
   S-adenosyl-L-methionine + Vaccenoyl-Lipid -> S-adenosyl-L-homocysteine + E-11-methyl-12-octadec-12-enoate-lipid + H+  (system)
   Genes: PP_2734 or PP_5365
   Evidence: PMID 25092314
2. (E)-11-methyl-12-octadec-12-enoate hydroxylase/cyclase
   an oxidized electron carrier + E-11-methyl-12-octadec-12-enoate-lipid + oxygen -> A(H2) + H2O + a [glycerolipid]-10,13-epoxy-11-methyl-octadecadienoate  (system)
   Genes: PP_2736
Subsystem: 10,13-epoxy-11-methyl-octadecadienoate biosynthesis

1. creatinase, EC 3.5.3.3
   creatine + H2O -> sarcosine + urea  (system)
   Genes: PP_3667
   Evidence: PMID 10893433
2. sarcosine oxidase, EC 1.5.3.1
   oxygen + sarcosine + H2O -> formaldehyde + glycine + hydrogen peroxide  (system)
   Genes: PP_0323 or PP_0324 or PP_0325 or PP_3775
Subsystem: creatinine degradation I

1. sarcosine oxidase, EC 1.5.3.1
   oxygen + sarcosine + H2O -> formaldehyde + glycine + hydrogen peroxide  (system)
   Genes: PP_0323 or PP_0324 or PP_0325 or PP_3775
Subsystem: creatinine degradation II

1. 5,10-methylenetetrahydrofolate:glycine hydroxymethyltransferase;serine hydroxymethyltransferase, EC 2.1.2.1
   L-serine + H4PteGlun <-> glycine + (-)CH2H4folate + H2O  (system)
   Genes: PP_0322 or PP_0671
Subsystem: folate polyglutamylation

1. 5,10-methylenetetrahydrofolate:glycine hydroxymethyltransferase;serine hydroxymethyltransferase, EC 2.1.2.1
   L-serine + H4PteGlun <-> glycine + (-)CH2H4folate + H2O  (system)
   Genes: PP_0322 or PP_0671
2. betaine--homocysteine S-methyltransferase;glycine betaine-homocysteine methyltransferase;glycine betaine transmethylase;betaine-homocysteine S-methyltransferase, EC 2.1.1.5
   glycine betaine + L-homocysteine -> N,N-dimethylglycine + L-methionine  (system)
   Genes: PP_0765 or PP_2042 or PP_2811
Subsystem: glycine betaine degradation II (mammalian)

1. 5,10-methylenetetrahydrofolate:glycine hydroxymethyltransferase;serine hydroxymethyltransferase, EC 2.1.2.1
   L-serine + H4PteGlun <-> glycine + (-)CH2H4folate + H2O  (system)
   Genes: PP_0322 or PP_0671
Subsystem: glycine biosynthesis I

1. putrescine aminotransferase
   2-oxoglutarate + putrescine -> 4-aminobutanal + L-glutamate  (system)
   Genes: PP_2782
2. aminobutyraldehyde dehydrogenase;4-aminobutyraldehyde dehydrogenase;gamma-aminobutyraldehyde dehydrogenase;4-trimethylaminobutyraldehyde dehydrogenase, EC 1.2.1.19
   4-aminobutanal + NAD+ + H2O -> 4-aminobutanoate + NADH + 2 H+  (system)
   Genes: PP_0708 or PP_1481 or PP_2801
Subsystem: putrescine degradation I

1. malate synthase A;malate synthase G, EC 2.3.3.9
   acetyl-CoA + glyoxylate + H2O -> CoA + (S)-malate + H+  (system)
   Genes: PP_0356
2. propanoyl-CoA oxidase, EC 1.3.3.6
   oxygen + propanoyl-CoA -> acryloyl-CoA + hydrogen peroxide  (system)
   Genes: PP_0158
   Evidence: PMID 24497638
Subsystem: crotonyl-CoA/ethylmalonyl-CoA/hydroxybutyryl-CoA cycle (engineered)

1. glycolate dehydrogenase;glyoxylate reductase, EC 1.1.1.26
   glycolate + NAD+ <-> glyoxylate + NADH + H+  (system)
   Genes: PP_1707 or PP_2533 or PP_4316
2. malate synthase A;malate synthase G, EC 2.3.3.9
   acetyl-CoA + glyoxylate + H2O -> CoA + (S)-malate + H+  (system)
   Genes: PP_0356
Subsystem: L-arabinose degradation IV

1. glycolate dehydrogenase;glyoxylate reductase, EC 1.1.1.26
   glycolate + NAD+ <-> glyoxylate + NADH + H+  (system)
   Genes: PP_1707 or PP_2533 or PP_4316
2. malate synthase A;malate synthase G, EC 2.3.3.9
   acetyl-CoA + glyoxylate + H2O -> CoA + (S)-malate + H+  (system)
   Genes: PP_0356
Subsystem: xylose degradation IV

1. glycolate dehydrogenase;glycolate oxidase, EC 1.1.99.14
   an oxidized electron carrier + glycolate -> A(H2) + glyoxylate  (system)
   Genes: PP_3745 or PP_3746 or PP_3747
2. malate synthase A;malate synthase G, EC 2.3.3.9
   acetyl-CoA + glyoxylate + H2O -> CoA + (S)-malate + H+  (system)
   Genes: PP_0356
Subsystem: glycolate and glyoxylate degradation II

1. hentriaconta-3,6,9,12,19,22,25,28-octaene-16-one-15-oyl-CoA reductase
   hentriaconta-3,6,9,12,19,22,25,28-octaene-16-one-15-oyl-CoA + NADPH + H+ -> 16-hydroxy-hentriaconta-3,6,9,12,19,22,25,28-octaene-15-oyl-CoA + NADP+  (system)
   Genes: PP_0918
Subsystem: hentriaconta-3,6,9,12,15,19,22,25,28-nonaene biosynthesis

1. alpha-phosphoglucomutase, EC 5.4.2.2
   alpha-D-glucopyranose 1-phosphate <-> D-glucose-6-phosphate  (system)
   Genes: PP_3578 or PP_5288
2. phosphoglucose isomerase;glucose-6-phosphate isomerase;Glucose-6-phosphate isomerase;glucose 6-phosphate isomerase;phosphohexose isomerase, EC 5.3.1.9
   D-glucose-6-phosphate <-> beta-D-fructofuranose 6-phosphate  (system)
   Genes: PP_1808 or PP_4701
Subsystem: starch biosynthesis

1. alpha-phosphoglucomutase, EC 5.4.2.2
   alpha-D-glucopyranose 1-phosphate <-> D-glucose-6-phosphate  (system)
   Genes: PP_3578 or PP_5288
Subsystem: D-galactose degradation I (Leloir pathway)

1. alpha-phosphoglucomutase, EC 5.4.2.2
   alpha-D-glucopyranose 1-phosphate <-> D-glucose-6-phosphate  (system)
   Genes: PP_3578 or PP_5288
Subsystem: D-galactose degradation V (Leloir pathway)

1. alpha-phosphoglucomutase, EC 5.4.2.2
   alpha-D-glucopyranose 1-phosphate <-> D-glucose-6-phosphate  (system)
   Genes: PP_3578 or PP_5288
Subsystem: glycogen degradation II

1. alpha-phosphoglucomutase, EC 5.4.2.2
   alpha-D-glucopyranose 1-phosphate <-> D-glucose-6-phosphate  (system)
   Genes: PP_3578 or PP_5288
2. phosphoglucose isomerase;glucose-6-phosphate isomerase;Glucose-6-phosphate isomerase;glucose 6-phosphate isomerase;phosphohexose isomerase, EC 5.3.1.9
   D-glucose-6-phosphate <-> beta-D-fructofuranose 6-phosphate  (system)
   Genes: PP_1808 or PP_4701
Subsystem: sucrose degradation IV (sucrose phosphorylase)

1. alpha-phosphoglucomutase, EC 5.4.2.2
   alpha-D-glucopyranose 1-phosphate <-> D-glucose-6-phosphate  (system)
   Genes: PP_3578 or PP_5288
Subsystem: streptomycin biosynthesis

1. alpha-phosphoglucomutase, EC 5.4.2.2
   alpha-D-glucopyranose 1-phosphate <-> D-glucose-6-phosphate  (system)
   Genes: PP_3578 or PP_5288
2. UDP-glucose pyrophosphorylase;UTP-glucose-1-phosphate uridylyltransferase;UTP:glucose-1-phosphate uridylyltransferase;UDP-galactose/glucose pyrophosphorylase;UDP-D-glucose pyrophosphorylase;UTP--glucose-1-phosphate uridylyltransferase;UTPmdashglucose-1-phosphate uridylyltransferase, EC 2.7.7.64, 2.7.7.9
   alpha-D-glucopyranose 1-phosphate + H+ + UTP <-> UDP-alpha-D-glucose + diphosphate  (system)
   Genes: PP_3821
   Evidence: PMID 16829585
Subsystem: UDP-alpha-D-glucose biosynthesis I

1. alpha-phosphoglucomutase, EC 5.4.2.2
   alpha-D-glucopyranose 1-phosphate <-> D-glucose-6-phosphate  (system)
   Genes: PP_3578 or PP_5288
Subsystem: starch degradation III

1. alpha-phosphoglucomutase, EC 5.4.2.2
   alpha-D-glucopyranose 1-phosphate <-> D-glucose-6-phosphate  (system)
   Genes: PP_3578 or PP_5288
Subsystem: starch degradation V

1. alpha-phosphoglucomutase, EC 5.4.2.2
   alpha-D-glucopyranose 1-phosphate <-> D-glucose-6-phosphate  (system)
   Genes: PP_3578 or PP_5288
2. alpha-D-glucopyranose 6-kinase;ATP:D-glucose 6-phosphotransferase;glucokinase;hexokinase, EC 2.7.1.1, 2.7.1.2
   ATP + D-Glucose -> ADP + D-glucose-6-phosphate + H+  (system)
   Genes: PP_1011
Subsystem: trehalose degradation V

1. alpha-phosphoglucomutase, EC 5.4.2.2
   alpha-D-glucopyranose 1-phosphate <-> D-glucose-6-phosphate  (system)
   Genes: PP_3578 or PP_5288
Subsystem: glycogen biosynthesis I (from ADP-D-Glucose)

1. alpha-phosphoglucomutase, EC 5.4.2.2
   alpha-D-glucopyranose 1-phosphate <-> D-glucose-6-phosphate  (system)
   Genes: PP_3578 or PP_5288
2. alpha-D-glucopyranose 6-kinase;ATP:D-glucose 6-phosphotransferase;glucokinase;hexokinase, EC 2.7.1.1, 2.7.1.2
   ATP + D-Glucose -> ADP + D-glucose-6-phosphate + H+  (system)
   Genes: PP_1011
Subsystem: GDP-glucose biosynthesis

1. phospho-N-acetylmuramoyl-pentapeptide-transferase, EC 2.7.8.13
   UDP-N-acetyl-alpha-D-muramoyl-L-alanyl-gamma-D-glutamyl-meso-2,6-diaminopimeloyl-D-alanyl-D-alanine + di-trans,octa-cis-undecaprenyl phosphate -> undecaprenyldiphospho-N-acetylmuramoyl-L-alanyl-gamma-D-glutamyl-meso-2,6-diaminopimeloyl-D-alanyl-D-alanine + UMP  (system)
   Genes: PP_1334
2. N-acetylglucosaminyl transferase, EC 2.4.1.227
   undecaprenyldiphospho-N-acetylmuramoyl-L-alanyl-gamma-D-glutamyl-meso-2,6-diaminopimeloyl-D-alanyl-D-alanine + UDP-N-acetyl-alpha-D-glucosamine <-> ditrans,octacis-undecaprenyldiphospho-N-acetyl-(N-acetylglucosaminyl)muramoyl-L-alanyl-gamma-D-glutamyl-meso-2,6-diaminopimeloyl-D-alanyl-D-alanine + H+ + UDP  (system)
   Genes: PP_1337
Subsystem: peptidoglycan biosynthesis I (meso-diaminopimelate containing)

1. phenylalanine hydroxylase, EC 1.14.16.1
   oxygen + L-phenylalanine + (6R)-2-amino-6-(1,2-dihydroxypropyl)-5,6,7,8-tetrahydropteridin-4(1H)-one -> 4alpha-hydroxy-tetrahydrobiopterin + L-tyrosine  (system)
   Genes: PP_4490
Subsystem: L-phenylalanine degradation I (aerobic)

1. phenylalanine hydroxylase, EC 1.14.16.1
   oxygen + L-phenylalanine + (6R)-2-amino-6-(1,2-dihydroxypropyl)-5,6,7,8-tetrahydropteridin-4(1H)-one -> 4alpha-hydroxy-tetrahydrobiopterin + L-tyrosine  (system)
   Genes: PP_4490
Subsystem: L-tyrosine biosynthesis IV

1. phosphoglucose isomerase;glucose-6-phosphate isomerase;Glucose-6-phosphate isomerase;glucose 6-phosphate isomerase;phosphohexose isomerase, EC 5.3.1.9
   D-glucose-6-phosphate <-> beta-D-fructofuranose 6-phosphate  (system)
   Genes: PP_1808 or PP_4701
2. mannose-6-phosphate isomerase;phosphomannose isomerase, EC 5.3.1.8
   D-mannose-6-phosphate <-> beta-D-fructofuranose 6-phosphate  (system)
   Genes: PP_1277 or PP_1776
Subsystem: 1,5-anhydrofructose degradation

1. phosphoglucose isomerase;glucose-6-phosphate isomerase;Glucose-6-phosphate isomerase;glucose 6-phosphate isomerase;phosphohexose isomerase, EC 5.3.1.9
   D-glucose-6-phosphate <-> beta-D-fructofuranose 6-phosphate  (system)
   Genes: PP_1808 or PP_4701
Subsystem: sorbitol biosynthesis I

1. phosphoglucose isomerase;glucose-6-phosphate isomerase;Glucose-6-phosphate isomerase;glucose 6-phosphate isomerase;phosphohexose isomerase, EC 5.3.1.9
   D-glucose-6-phosphate <-> beta-D-fructofuranose 6-phosphate  (system)
   Genes: PP_1808 or PP_4701
2. glucose-6-phosphate dehydrogenase;glucose-6-phosphate 1-dehydrogenase;NADP+-dependent glucose-6-phosphate dehydrogenase, EC 1.1.1.49
   D-glucose-6-phosphate + NADP+ -> 6-phospho D-glucono-1,5-lactone + NADPH + H+  (system)
   Genes: PP_1022 or PP_4042 or PP_5351
Subsystem: formaldehyde oxidation I

1. alpha-D-glucopyranose 6-kinase;ATP:D-glucose 6-phosphotransferase;glucokinase;hexokinase, EC 2.7.1.1, 2.7.1.2
   ATP + D-Glucose -> ADP + D-glucose-6-phosphate + H+  (system)
   Genes: PP_1011
2. phosphoglucose isomerase;glucose-6-phosphate isomerase;Glucose-6-phosphate isomerase;glucose 6-phosphate isomerase;phosphohexose isomerase, EC 5.3.1.9
   D-glucose-6-phosphate <-> beta-D-fructofuranose 6-phosphate  (system)
   Genes: PP_1808 or PP_4701
Subsystem: sucrose degradation III (sucrose invertase)

1. phosphoglucose isomerase;glucose-6-phosphate isomerase;Glucose-6-phosphate isomerase;glucose 6-phosphate isomerase;phosphohexose isomerase, EC 5.3.1.9
   D-glucose-6-phosphate <-> beta-D-fructofuranose 6-phosphate  (system)
   Genes: PP_1808 or PP_4701
Subsystem: sucrose biosynthesis III

1. phosphoglucose isomerase;glucose-6-phosphate isomerase;Glucose-6-phosphate isomerase;glucose 6-phosphate isomerase;phosphohexose isomerase, EC 5.3.1.9
   D-glucose-6-phosphate <-> beta-D-fructofuranose 6-phosphate  (system)
   Genes: PP_1808 or PP_4701
Subsystem: chitin biosynthesis

1. NADPH-dependent beta-ketoacyl reductase;(3R)-3-hydroxyacyl-[acyl-carrier protein]:NADP+ oxidoreductase;3-oxoacyl-[ACP] reductase, EC 2.3.1.86, 2.3.1.85, 1.1.1.100
   3-Oxoacyl-[acyl-carrier protein] + NADPH + H+ -> NADP+ + (R)-3-Hydroxyacyl-[acyl-carrier protein]  (system)
   Genes: PP_0581 or PP_1914 or PP_2783
2. (R)3-hydroxyacyl-[acp]-[acyl-carrier protein]hydro-lyase (trans-Delta2-enoyl-[acyl-carrier-protein]-forming);3-hydroxyacyl-[acp] dehydratase;(3R)-3-hydroxyacyl-[acyl-carrier protein] dehydratase, EC 2.3.1.86, 2.3.1.85, 4.2.1.59
   (R)-3-Hydroxyacyl-[acyl-carrier protein] -> trans-2,3-Dehydroacyl-[acyl-carrier protein] + H2O  (system)
   Genes: PP_1602 or PP_4174
Subsystem: fatty acid elongation -- saturated

1. 1-pyrroline-5-carboxylate dehydrogenase;L-glutamate gamma-semialdehyde dehydrogenase;Delta1-pyrroline-5-carboxylate dehydrogenase, EC 1.2.1.88
   L-glutamate-5-semialdehyde + NAD+ + H2O -> L-glutamate + NADH + 2 H+  (system)
   Genes: PP_4947
Subsystem: L-proline degradation

1. 1-pyrroline-5-carboxylate dehydrogenase;L-glutamate gamma-semialdehyde dehydrogenase;Delta1-pyrroline-5-carboxylate dehydrogenase, EC 1.2.1.88
   L-glutamate-5-semialdehyde + NAD+ + H2O -> L-glutamate + NADH + 2 H+  (system)
   Genes: PP_4947
Subsystem: ethylene biosynthesis II (microbes)

1. lipid IVA (2-6) 3-deoxy-D-manno-octulosonic acid transferase, EC 2.4.99.12
   CMP-3-deoxy-beta-D-manno-octulosonate + lipid IVA -> CMP + alpha-Kdo-(2rarr6)-lipid IVA + H+  (system)
   Genes: PP_4928
Subsystem: Kdo transfer to lipid IVA II

1. lipid IVA (2-6) 3-deoxy-D-manno-octulosonic acid transferase, EC 2.4.99.12
   CMP-3-deoxy-beta-D-manno-octulosonate + lipid IVA -> CMP + alpha-Kdo-(2rarr6)-lipid IVA + H+  (system)
   Genes: PP_4928
2. (KDO)-lipid IVA (2-4) 3-deoxy-D-manno-octulosonic acid transferase;KDO transferase, EC 2.4.99.13
   CMP-3-deoxy-beta-D-manno-octulosonate + alpha-Kdo-(2rarr6)-lipid IVA -> CMP + alpha-Kdo-(2->4)-alpha-Kdo-(2->6)-lipid IVA + H+  (system)
   Genes: PP_4928
Subsystem: Kdo transfer to lipid IVA I

1. 5-hydroxyindole acetaldehyde dehydrogenase, EC 1.2.1.3
   5-hydroxyindole acetaldehyde + NAD+ + H2O -> 5-hydroxyindole acetate + NADH + 2 H+  (system)
   Genes: PP_5120
Subsystem: serotonin degradation

1. geranylgeranyl diohosphate synthase;geranylgeranyl diphosphate synthase;farnesyltranstransferase;geranylgeranyl pyrophosphate synthase;omega,E,E,E-geranyl-geranyl diphosphate synthase;fusicoccadiene synthase, EC 2.5.1.29
   isopentenyl diphosphate + (2E,6E)-farnesyl diphosphate -> geranylgeranyl diphosphate + diphosphate  (system)
   Genes: PP_0528
Subsystem: paspaline biosynthesis

1. omega,E,E-farnesyl diphosphate synthase;farnesyl pyrophosphate synthase, EC 2.5.1.10
   isopentenyl diphosphate + geranyl diphosphate -> (2E,6E)-farnesyl diphosphate + diphosphate  (system)
   Genes: PP_0528
2. geranylgeranyl diohosphate synthase;geranylgeranyl diphosphate synthase;farnesyltranstransferase;geranylgeranyl pyrophosphate synthase;omega,E,E,E-geranyl-geranyl diphosphate synthase;fusicoccadiene synthase, EC 2.5.1.29
   isopentenyl diphosphate + (2E,6E)-farnesyl diphosphate -> geranylgeranyl diphosphate + diphosphate  (system)
   Genes: PP_0528
Subsystem: methyl phomopsenoate biosynthesis

1. geranylgeranyl diohosphate synthase;geranylgeranyl diphosphate synthase;farnesyltranstransferase;geranylgeranyl pyrophosphate synthase;omega,E,E,E-geranyl-geranyl diphosphate synthase;fusicoccadiene synthase, EC 2.5.1.29
   isopentenyl diphosphate + (2E,6E)-farnesyl diphosphate -> geranylgeranyl diphosphate + diphosphate  (system)
   Genes: PP_0528
Subsystem: ophiobolin F biosynthesis

1. geranylgeranyl diohosphate synthase;geranylgeranyl diphosphate synthase;farnesyltranstransferase;geranylgeranyl pyrophosphate synthase;omega,E,E,E-geranyl-geranyl diphosphate synthase;fusicoccadiene synthase, EC 2.5.1.29
   isopentenyl diphosphate + (2E,6E)-farnesyl diphosphate -> geranylgeranyl diphosphate + diphosphate  (system)
   Genes: PP_0528
Subsystem: fusicoccin A biosynthesis

1. geranylgeranyl diohosphate synthase;geranylgeranyl diphosphate synthase;farnesyltranstransferase;geranylgeranyl pyrophosphate synthase;omega,E,E,E-geranyl-geranyl diphosphate synthase;fusicoccadiene synthase, EC 2.5.1.29
   isopentenyl diphosphate + (2E,6E)-farnesyl diphosphate -> geranylgeranyl diphosphate + diphosphate  (system)
   Genes: PP_0528
Subsystem: brassicicene C biosynthesis

1. geranylgeranyl diohosphate synthase;geranylgeranyl diphosphate synthase;farnesyltranstransferase;geranylgeranyl pyrophosphate synthase;omega,E,E,E-geranyl-geranyl diphosphate synthase;fusicoccadiene synthase, EC 2.5.1.29
   isopentenyl diphosphate + (2E,6E)-farnesyl diphosphate -> geranylgeranyl diphosphate + diphosphate  (system)
   Genes: PP_0528
Subsystem: geranylgeranyl diphosphate biosynthesis

1. geranylgeranyl diohosphate synthase;geranylgeranyl diphosphate synthase;farnesyltranstransferase;geranylgeranyl pyrophosphate synthase;omega,E,E,E-geranyl-geranyl diphosphate synthase;fusicoccadiene synthase, EC 2.5.1.29
   isopentenyl diphosphate + (2E,6E)-farnesyl diphosphate -> geranylgeranyl diphosphate + diphosphate  (system)
   Genes: PP_0528
Subsystem: plaunotol biosynthesis

1. indole-3-acetonitrile-glutatione conjugate gamma-glutamyl peptidase
   2-(glutathione-S-yl)-2-(1H-indol-3-yl)-acetonitrile + H2O -> 2-(glycylcystein-S-yl)-2-(1H-indol-3-yl)-acetonitrile + L-glutamate  (system)
   Genes: PP_1842
Subsystem: camalexin biosynthesis

1. thiamine phosphate synthase;thiamine-phosphate diphosphorylase, EC 2.5.1.3
   4-amino-2-methyl-5-(diphosphomethyl)pyrimidine + 2-(2-carboxy-4-methylthiazol-5-yl)ethyl phosphate + 2 H+ -> CO2 + diphosphate + thiamine phosphate  (system)
   Genes: PP_4783
Subsystem: thiamine diphosphate biosynthesis III (Staphylococcus)

1. thiamine phosphate synthase;thiamine-phosphate diphosphorylase, EC 2.5.1.3
   4-amino-2-methyl-5-(diphosphomethyl)pyrimidine + 2-(2-carboxy-4-methylthiazol-5-yl)ethyl phosphate + 2 H+ -> CO2 + diphosphate + thiamine phosphate  (system)
   Genes: PP_4783
2. thiamine monophosphate kinase;thiamine-monophosphate kinase, EC 2.7.4.16
   ATP + thiamine phosphate -> ADP + thiamine diphosphate  (system)
   Genes: PP_0519
Subsystem: thiamine diphosphate biosynthesis II (Bacillus)

1. thiamine phosphate synthase;thiamine monophosphate pyrophosphorylase;TMP diphosphorylase;thiamine-phosphate diphosphorylase, EC 2.5.1.3
   4-amino-2-methyl-5-(diphosphomethyl)pyrimidine + H+ + 4-methyl-5-(2-phosphooxyethyl)thiazole -> diphosphate + thiamine phosphate  (system)
   Genes: PP_4783
2. thiamine monophosphate kinase;thiamine-monophosphate kinase, EC 2.7.4.16
   ATP + thiamine phosphate -> ADP + thiamine diphosphate  (system)
   Genes: PP_0519
Subsystem: thiamine salvage II

1. thiamine monophosphate kinase;thiamine-monophosphate kinase, EC 2.7.4.16
   ATP + thiamine phosphate -> ADP + thiamine diphosphate  (system)
   Genes: PP_0519
Subsystem: thiamine salvage I

1. thiamine monophosphate kinase;thiamine-monophosphate kinase, EC 2.7.4.16
   ATP + thiamine phosphate -> ADP + thiamine diphosphate  (system)
   Genes: PP_0519
Subsystem: thiamine diphosphate biosynthesis I (E. coli)

1. lyngbyatoxin A monooxygenase
   lyngbyatoxin A + NADPH + oxygen + H+ -> lyngbyatoxin B + NADP+ + H2O  (system)
   Genes: PP_1852
2. lyngbyatoxin A monooxygenase
   lyngbyatoxin A + NADPH + oxygen + H+ -> lyngbyatoxin C + NADP+ + H2O  (system)
   Genes: PP_1852
Subsystem: lyngbyatoxin biosynthesis

1. dihydrolipoamide dehydrogenase;lipoamide acyltransferase N6-(dihydrolipoyl)lysine:NAD+ oxidoreductase;dihydrolipoyl dehydrogenase, EC 1.8.1.4
   BCAA-dehydrogenase-DH-lipoyl + NAD+ <-> BCAA-dehydrogenase-lipoyl + NADH + H+  (system)
   Genes: PP_4187 or PP_4404
   Evidence: PMID 13767908, 13471525, 16746974, 10966480
2. lipoamide acyltransferase;dihydrolipoyllysine-residue (2-methylpropanoyl)transferase, EC 2.3.1.168
   BCAA-dehydrogenase-DH-lipoyl + isobutanoyl-CoA <-> BCAA-dehydrogenase-2MP-DH-lipoyl + CoA  (system)
   Genes: PP_4403
Subsystem: 2-oxoisovalerate decarboxylation to isobutanoyl-CoA

1. superoxide dismutase, EC 1.15.1.1
   2 H+ + 2 superoxide -> hydrogen peroxide + oxygen  (system)
   Genes: PP_0915 or PP_0946
2. methionine-glutamine aminotransferase;methionine-oxo-acid transaminase;methionine transaminase, EC 2.6.1.88
   2-Oxo-carboxylates + L-methionine -> Amino-Acids-20 + 4-(methylthio)-2-oxobutanoate  (system)
   Genes: PP_0858
Subsystem: ethylene biosynthesis III (microbes)

1. factor-independent urate hydroxylase
   A(H2) + oxygen + urate -> (S)-5-hydroxyisourate + an oxidized electron carrier + H2O  (system)
   Genes: PP_4289
Subsystem: urate conversion to allantoin III

1. coB-coM heterodisulfide oxidoreductase;CoB-CoM heterodisulfide reductase, EC 1.8.98.1
   coenzyme B + methanophenazine + coenzyme M <-> CoB-CoM heterodisulfide + dihydromethanophenazine  (system)
   Genes: PP_0311
Subsystem: coenzyme B/coenzyme M regeneration